One subsystem of Chang2011_MetabolicNetworkReconstruction_ChlamydomonasReinhardtii (WiFuchs/cvmax), a genome-scale metabolic model of Chlamydomonas reinhardtii: 23 reactions and 10 genes.

1. UDP-galactose:hydroxyproline 1,4-alpha-D-galactosyltransferase
   trans-4-Hydroxy-L-proline (protein-linked) + UDP-galactose => Hyp(4-a1)Gal + UDP  (Golgi Apparatus)
   Genes: CRv4_Au5.s16.g6387.t1

2. UDP-arabinose:hydroxyproline 1,4-beta-L-arabinosyltransferase
   trans-4-Hydroxy-L-proline (protein-linked) + UDP-L-arabinose => Hyp(4-b1)Ara + UDP  (Golgi Apparatus)

3. UDP-galactose:O-glycan 1,2-alpha-D-galactosyltransferase (4hproaragal)
   Hyp(4-b1)Ara + UDP-galactose => Hyp(4-b1)Ara(2-a1)Gal + UDP  (Golgi Apparatus)
   Genes: CRv4_Au5.s16.g6387.t1

4. UDP-arabinose:O-glycan 1,2-beta-L-arabinosyltransferase (4hproaraara)
   Hyp(4-b1)Ara + UDP-L-arabinose => Hyp(4-b1)Ara(2-b1)Ara + UDP  (Golgi Apparatus)

5. UDP-galactose:O-glycan 1,2-alpha-D-galactosyltransferase (4hproaraaragal)
   Hyp(4-b1)Ara(2-b1)Ara + UDP-galactose => Hyp(4-b1)Ara(2-b1)Ara(2-a1)Gal + UDP  (Golgi Apparatus)
   Genes: CRv4_Au5.s16.g6387.t1

6. UDP-galactose:O-glycan 1,3-alpha-D-galactosyltransferase (4hproara(aragal)gal)
   Hyp(4-b1)Ara(2-b1)Ara(2-a1)Gal + UDP-galactose => Hyp(4-b1)Ara[(2-b1)Ara(2-a1)Gal](3-a1)Gal + UDP  (Golgi Apparatus)
   Genes: CRv4_Au5.s16.g6387.t1

7. UDP-arabinose:O-glycan 1,2-beta-L-arabinosyltransferase (4hproara(aragalara)gal)
   Hyp(4-b1)Ara[(2-b1)Ara(2-a1)Gal](3-a1)Gal + UDP-L-arabinose => Hyp(4-b1)Ara[(2-b1)Ara(2-a1)Gal(2-b1)Ara](3-a1)Gal + UDP  (Golgi Apparatus)

8. UDP-arabinose:O-glycan 1,2-beta-L-arabinosyltransferase (4hproara(aragal)galara)
   Hyp(4-b1)Ara[(2-b1)Ara(2-a1)Gal](3-a1)Gal + UDP-L-arabinose => Hyp(4-b1)Ara[(2-b1)Ara(2-a1)Gal](3-a1)Gal(2-b1)Ara + UDP  (Golgi Apparatus)

9. UDP-galactose:O-glycan 1,3-alpha-D-galactosyltransferase (4hproaraara(gal)gal)
   Hyp(4-b1)Ara(2-b1)Ara(2-a1)Gal + UDP-galactose => Hyp(4-b1)Ara(2-b1)Ara[(2-a1)Gal](3-a1)Gal + UDP  (Golgi Apparatus)
   Genes: CRv4_Au5.s16.g6387.t1

10. S-Adenosyl-L-methionine:O-galactoglycan 6-methyltransferase (4hproaraara(gal)megal)
   Hyp(4-b1)Ara(2-b1)Ara[(2-a1)Gal](3-a1)Gal + S-Adenosyl-L-methionine => Hyp(4-b1)Ara(2-b1)Ara[(2-a1)Gal](3-a1)MeGal + S-Adenosyl-L-homocysteine + H+  (Golgi Apparatus)

11. UDP-arabinose:O-glycan 1,5-beta-L-arabinosyltransferase (4hproaraaragalara)
   Hyp(4-b1)Ara(2-b1)Ara(2-a1)Gal + UDP-L-arabinose => Hyp(4-b1)Ara(2-b1)Ara(2-a1)Gal(5-b1)Ara + UDP  (Golgi Apparatus)

12. UDP-galactose:O-glycan 1,3-alpha-D-galactosyltransferase (4hproara(aragalara)gal)
   Hyp(4-b1)Ara(2-b1)Ara(2-a1)Gal(5-b1)Ara + UDP-galactose => Hyp(4-b1)Ara[(2-b1)Ara(2-a1)Gal(2-b1)Ara](3-a1)Gal + UDP  (Golgi Apparatus)
   Genes: CRv4_Au5.s16.g6387.t1

13. S-Adenosyl-L-methionine:O-arabinoglycan 3-methyltransferase (4hproaraaragalmeara)
   Hyp(4-b1)Ara(2-b1)Ara(2-a1)Gal(5-b1)Ara + S-Adenosyl-L-methionine => Hyp(4-b1)Ara(2-b1)Ara(2-a1)Gal(5-b1)MeAra + S-Adenosyl-L-homocysteine + H+  (Golgi Apparatus)

14. S-Adenosyl-L-methionine:O-galactoglycan 6-methyltransferase (4hproaraaramegal)
   Hyp(4-b1)Ara(2-b1)Ara(2-a1)Gal + S-Adenosyl-L-methionine => Hyp(4-b1)Ara(2-b1)Ara(2-a1)MeGal + S-Adenosyl-L-homocysteine + H+  (Golgi Apparatus)

15. UDP-galactose:O-glycan 1,3-alpha-D-galactosyltransferase (4hproara(ara)gal)
   Hyp(4-b1)Ara(2-b1)Ara + UDP-galactose => Hyp(4-b1)Ara[(2-b1)Ara](3-a1)Gal + UDP  (Golgi Apparatus)
   Genes: CRv4_Au5.s16.g6387.t1

16. UDP-galactose:O-glycan 1,2-alpha-D-galactosyltransferase (4hproara(aragal)gal)
   Hyp(4-b1)Ara[(2-b1)Ara](3-a1)Gal + UDP-galactose => Hyp(4-b1)Ara[(2-b1)Ara(2-a1)Gal](3-a1)Gal + UDP  (Golgi Apparatus)
   Genes: CRv4_Au5.s16.g6387.t1

17. UDP-arabinose:O-glycan 1,2-beta-L-arabinosyltransferase (4hproara(ara)galara)
   Hyp(4-b1)Ara[(2-b1)Ara](3-a1)Gal + UDP-L-arabinose => Hyp(4-b1)Ara[(2-b1)Ara](3-a1)Gal(2-b1)Ara + UDP  (Golgi Apparatus)

18. UDP-galactose:O-glycan 1,2-alpha-D-galactosyltransferase (4hproara(ara)galaragal)
   Hyp(4-b1)Ara[(2-b1)Ara](3-a1)Gal(2-b1)Ara + UDP-galactose => Hyp(4-b1)Ara[(2-b1)Ara](3-a1)Gal(2-b1)Ara(2-a1)Gal + UDP  (Golgi Apparatus)
   Genes: CRv4_Au5.s16.g6387.t1

19. UDP-galactose:O-glycan 1,2-alpha-D-galactosyltransferase (4hproara(aragal)galara)
   Hyp(4-b1)Ara[(2-b1)Ara](3-a1)Gal(2-b1)Ara + UDP-galactose => Hyp(4-b1)Ara[(2-b1)Ara(2-a1)Gal](3-a1)Gal(2-b1)Ara + UDP  (Golgi Apparatus)
   Genes: CRv4_Au5.s16.g6387.t1

20. UDP-arabinose:O-glycan 1,2-beta-L-arabinosyltransferase (4hproaraaraara)
   Hyp(4-b1)Ara(2-b1)Ara + UDP-L-arabinose => Hyp(4-b1)Ara(2-b1)Ara(2-b1)Ara + UDP  (Golgi Apparatus)

21. UDP-galactose:O-glycan 1,2-alpha-D-galactosyltransferase (4hproaraaraaragal)
   Hyp(4-b1)Ara(2-b1)Ara(2-b1)Ara + UDP-galactose => Hyp(4-b1)Ara(2-b1)Ara(2-b1)Ara(2-a1)Gal + UDP  (Golgi Apparatus)
   Genes: CRv4_Au5.s16.g6387.t1

22. UDP-galactose:O-glycan 1,3-alpha-D-galactosyltransferase (4hproaraara(ara)gal)
   Hyp(4-b1)Ara(2-b1)Ara(2-b1)Ara + UDP-galactose => Hyp(4-b1)Ara(2-b1)Ara[(2-b1)Ara](3-a1)Gal + UDP  (Golgi Apparatus)
   Genes: CRv4_Au5.s16.g6387.t1

23. prolyl 4-hydroxylase, EC 1.14.11, 1.14.11.2
   2-Oxoglutarate + O2 + L-Proline => trans-4-Hydroxy-L-proline (protein-linked) + CO2 + Succinate  (cytosol)
   Genes: CRv4_Au5.s1.g1265.t1 or CRv4_Au5.s10.g503.t1 or CRv4_Au5.s10.g832.t1 or CRv4_Au5.s11.g2702.t1 or CRv4_Au5.s2.g8491.t1 or CRv4_Au5.s3.g10359.t2 or CRv4_Au5.s3.g11339.t1 or CRv4_Au5.s5.g12237.t1 or CRv4_Au5.s8.g14848.t1

Subsystem: O-Glycan biosynthesis